Nucleotide Salvage Pathway in Mycobacterium tuberculosis H37Rv
Subsystem of ecMycoModel_max (Blanka-Izso/GECKO), a genome-scale metabolic model of Mycobacterium tuberculosis H37Rv. It holds 115 reactions and 40 genes.
The model file names no subsystems; reactions are grouped by the subsystem or pathway that their identifiers have in BiGG, VMH, KEGG or MetaCyc, so a group may be only a fragment of its pathway.

1. Adenylate kinase (ADK1), EC 2.7.4.3
   AMP + ATP + 0.00635588 prot_Rv0733 -> 2 ADP  (cytosol)
   Genes: adk [Rv0733]
   Rhea 12975, 12973; KEGG R00127; MetaNetX MNXR95450

2. Adenylate kinase (reversible) (ADK1_REV), EC 2.7.4.3
   2 ADP + 0.00635588 prot_Rv0733 -> AMP + ATP  (cytosol)
   Genes: adk [Rv0733]
   Rhea 12975, 12973; KEGG R00127; MetaNetX MNXR95450

3. Adenylate cyclase (ADNCYC_EXP_1), EC 4.6.1.1
   ATP + 45.7793 prot_Rv1318c + 44.8272 prot_Rv1319c + 47.8117 prot_Rv1320c -> CAMP + Diphosphate  (cytosol)
   Genes: Rv1318c and Rv1319c and Rv1320c
   Rhea 15389, 15390; KEGG R00089; MetaNetX MNXR95444

4. 3',5'-cyclic-nucleotide phosphodiesterase (PDE1), EC 3.1.4.53, 3.1.4.17
   CAMP + H2O + 0.0142562 prot_Rv0805 -> AMP + H+  (cytosol)
   Genes: Rv0805
   Rhea 25278, 25280; KEGG R00191; MetaNetX MNXR95886

5. Adenylate cyclase (ADNCYC_EXP_10), EC 4.6.1.1
   ATP + 90.1157 prot_Rv0386 -> CAMP + Diphosphate  (cytosol)
   Genes: Rv0386
   Rhea 15389, 15390; KEGG R00089; MetaNetX MNXR95444

6. Adenylate cyclase (ADNCYC_EXP_2), EC 4.6.1.1
   ATP + 36.5494 prot_Rv1625c -> CAMP + Diphosphate  (cytosol)
   Genes: cya [Rv1625c]
   Rhea 15389, 15390; KEGG R00089; MetaNetX MNXR95444

7. Adenylate cyclase (ADNCYC_EXP_3), EC 4.6.1.1
   ATP + 26.2006 prot_Rv1647 -> CAMP + Diphosphate  (cytosol)
   Genes: Rv1647
   Rhea 15389, 15390; KEGG R00089; MetaNetX MNXR95444

8. Adenylate cyclase (ADNCYC_EXP_4), EC 4.6.1.1
   ATP + 32.5856 prot_Rv1264 -> CAMP + Diphosphate  (cytosol)
   Genes: Rv1264
   Rhea 15389, 15390; KEGG R00089; MetaNetX MNXR95444

9. Adenylate cyclase (ADNCYC_EXP_5), EC 4.6.1.1
   ATP + 30.6898 prot_Rv2212 -> CAMP + Diphosphate  (cytosol)
   Genes: Rv2212
   Rhea 15389, 15390; KEGG R00089; MetaNetX MNXR95444

10. Adenylate cyclase (ADNCYC_EXP_6), EC 4.6.1.1
   ATP + 61.9306 prot_Rv2435c -> CAMP + Diphosphate  (cytosol)
   Genes: Rv2435c
   Rhea 15389, 15390; KEGG R00089; MetaNetX MNXR95444

11. Adenylate cyclase (ADNCYC_EXP_7), EC 4.6.1.1
   ATP + 13.9352 prot_Rv1120c -> CAMP + Diphosphate  (cytosol)
   Genes: Rv1120c
   Rhea 15389, 15390; KEGG R00089; MetaNetX MNXR95444

12. Adenylate cyclase (ADNCYC_EXP_8), EC 4.6.1.1
   ATP + 38.3603 prot_Rv1900c -> CAMP + Diphosphate  (cytosol)
   Genes: lipJ [Rv1900c]
   Rhea 15389, 15390; KEGG R00089; MetaNetX MNXR95444

13. Adenylate cyclase (ADNCYC_EXP_9), EC 4.6.1.1
   ATP + 45.338 prot_Rv3645 -> CAMP + Diphosphate  (cytosol)
   Genes: Rv3645
   Rhea 15389, 15390; KEGG R00089; MetaNetX MNXR95444

14. Cytidylate kinase (CMP) (CYTK1), EC 2.7.4.25, 2.7.4.14
   ATP + CMP + 0.129151 prot_Rv1712 -> ADP + CDP  (cytosol)
   Genes: cmk [Rv1712]
   Rhea 11603, 11601; KEGG R00512; MetaNetX MNXR97047

15. Cytidylate kinase (CMP) (reversible) (CYTK1_REV), EC 2.7.4.25, 2.7.4.14
   ADP + CDP + 0.129151 prot_Rv1712 -> ATP + CMP  (cytosol)
   Genes: cmk [Rv1712]
   Rhea 11603, 11601; KEGG R00512; MetaNetX MNXR97047

16. Nucleoside-diphosphate kinase (ATP:CDP) (NDPK3), EC 2.7.4.6
   ATP + CDP + 0.0152641 prot_Rv2445c -> ADP + CTP  (cytosol)
   Genes: ndkA [Rv2445c]
   Rhea 25240, 25239; KEGG R00570; MetaNetX MNXR101936

17. Nucleoside-diphosphate kinase (ATP:CDP) (reversible) (NDPK3_REV), EC 2.7.4.6
   ADP + CTP + 0.0152641 prot_Rv2445c -> ATP + CDP  (cytosol)
   Genes: ndkA [Rv2445c]
   Rhea 25240, 25239; KEGG R00570; MetaNetX MNXR101936

18. Ribonucleoside-diphosphate reductase (CDP) (RNDR3), EC 1.17.4.1
   CDP + Reduced thioredoxin + 0.796533 prot_Rv3048c + 1.77519 prot_Rv3051c -> DCDP + H2O + Oxidized thioredoxin  (cytosol)
   Genes: nrdE [Rv3051c] and nrdF2 [Rv3048c]
   KEGG R02024; MetaNetX MNXR104064

19. Cytidylate kinase (dCMP) (reversible) (CYTK2_REV), EC 2.7.4.13, 2.7.4.14, 2.7.4.25
   ADP + DCDP + 0.129151 prot_Rv1712 -> ATP + DCMP  (cytosol)
   Genes: cmk [Rv1712]
   Rhea 25096, 25094; KEGG R01665; MetaNetX MNXR97053

20. Cytidylate kinase (dCMP) (CYTK2), EC 2.7.4.13, 2.7.4.14, 2.7.4.25
   ATP + DCMP + 0.129151 prot_Rv1712 -> ADP + DCDP  (cytosol)
   Genes: cmk [Rv1712]
   Rhea 25096, 25094; KEGG R01665; MetaNetX MNXR97053

21. Nucleoside-diphosphate kinase (ATP:dCDP) (NDPK7), EC 2.7.4.6
   ATP + DCDP + 0.0152641 prot_Rv2445c -> ADP + DCTP  (cytosol)
   Genes: ndkA [Rv2445c]
   Rhea 27678, 27681; KEGG R02326; MetaNetX MNXR101939

22. DCTP deaminase (DCTPD), EC 3.5.4.13
   DCTP + H2O + H+ + 0.232809 prot_Rv0321 -> DUTP + Ammonium  (cytosol)
   Genes: dcd [Rv0321]
   Rhea 22683, 22681; KEGG R02325; MetaNetX MNXR97201

23. DUTP diphosphatase (DUTPDP), EC 3.6.1.-, 3.6.1.23, 3.6.1.9
   DUTP + H2O + 0.430338 prot_Rv2697c -> DUMP + H+ + Diphosphate  (cytosol)
   Genes: dut [Rv2697c]
   Rhea 10251, 10249; KEGG R02100; MetaNetX MNXR97822

24. 5'-nucleotidase (dUMP) (NTD1), EC 3.1.3.5, 3.1.3.89
   DUMP + H2O -> Deoxyuridine + Phosphate  (cytosol)
   Rhea 29358, 29355; KEGG R02102; MetaNetX MNXR102028

25. Deoxyuridine kinase (ATP:Deoxyuridine) (DURIK1), EC 2.7.1.145, 2.7.1.21
   ATP + Deoxyuridine -> ADP + DUMP + H+  (cytosol)
   Rhea 28209, 28206; KEGG R02099; MetaNetX MNXR97817 Closed in the default model.

26. Thymidylate synthase (TMDS), EC 2.1.1.45
   DUMP + 5,10-Methylenetetrahydrofolate + 0.174485 prot_Rv2764c -> 7,8-Dihydrofolate + DTMP  (cytosol)
   Genes: thyA [Rv2764c]
   Rhea 12106, 12104; KEGG R02101; MetaNetX MNXR104889

27. DTMP kinase (DTMPK), EC 2.7.4.13, 2.7.4.12, 2.7.4.9
   ATP + DTMP + 0.00666726 prot_Rv3247c -> ADP + DTDP  (cytosol)
   Genes: tmk [Rv3247c]
   Rhea 13520, 13518; KEGG R02094; MetaNetX MNXR97804

28. DTMP kinase (reversible) (DTMPK_REV), EC 2.7.4.13, 2.7.4.12, 2.7.4.9
   ADP + DTDP + 0.00666726 prot_Rv3247c -> ATP + DTMP  (cytosol)
   Genes: tmk [Rv3247c]
   Rhea 13520, 13518; KEGG R02094; MetaNetX MNXR97804

29. 5'-nucleotidase (dTMP) (NTD5), EC 3.1.3.35, 3.1.3.89, 3.1.3.5
   DTMP + H2O -> Phosphate + Thymidine  (cytosol)
   Rhea 11081, 11083; KEGG R01569; MetaNetX MNXR102035

30. Thymidine kinase (ATP:thymidine) (TMDK1), EC 2.7.1.145, 2.7.1.21
   ATP + Thymidine -> ADP + DTMP + H+  (cytosol)
   Rhea 19130, 19132; KEGG R01567; MetaNetX MNXR104885

31. Thymidine phosphorylase (TMDPP), EC 2.4.2.4, 2.4.2.2
   Phosphate + Thymidine + 0.706111 prot_Rv3314c -> 2-Deoxy-D-ribose 1-phosphate + Thymine  (cytosol)
   Genes: deoA [Rv3314c]
   Rhea 16040, 16038; KEGG R01570; MetaNetX MNXR104887

32. Deoxyuridine phosphorylase (reversible) (DURIPP_REV), EC 2.4.2.3, 2.4.2.1, 2.4.2.4, 2.4.2.2
   2-Deoxy-D-ribose 1-phosphate + Uracil -> Deoxyuridine + Phosphate  (cytosol)
   Rhea 22825, 22824; KEGG R02484; MetaNetX MNXR97818

33. Deoxyuridine phosphorylase (DURIPP), EC 2.4.2.3, 2.4.2.1, 2.4.2.4, 2.4.2.2
   Deoxyuridine + Phosphate -> 2-Deoxy-D-ribose 1-phosphate + Uracil  (cytosol)
   Rhea 22825, 22824; KEGG R02484; MetaNetX MNXR97818

34. Purine-nucleoside phosphorylase (Deoxyadenosine) (reversible) (PUNP2_REV), EC 2.4.2.1
   2-Deoxy-D-ribose 1-phosphate + Adenine + 0.425478 prot_Rv3307 -> Deoxyadenosine + Phosphate  (cytosol)
   Genes: deoD [Rv3307]
   Rhea 27743, 27742; KEGG R02557; MetaNetX MNXR103344

35. Deoxyadenosine deaminase (DADA), EC 3.5.4.4
   Deoxyadenosine + H2O + H+ -> Deoxyinosine + Ammonium  (cytosol)
   Rhea 28193, 28190; KEGG R02556; MetaNetX MNXR97076

36. Purine-nucleoside phosphorylase (Deoxyinosine) (PUNP6), EC 2.4.2.1, 2.4.2.4
   Deoxyinosine + Phosphate + 0.427855 prot_Rv3307 -> 2-Deoxy-D-ribose 1-phosphate + Hypoxanthine  (cytosol)
   Genes: deoD [Rv3307]
   Rhea 27750, 27751; KEGG R02748; MetaNetX MNXR103348

37. Purine-nucleoside phosphorylase (Deoxyguanosine) (reversible) (PUNP4_REV), EC 2.4.2.1, 2.4.2.4
   2-Deoxy-D-ribose 1-phosphate + Guanine -> Deoxyguanosine + Phosphate  (cytosol)
   Rhea 27741, 27738; KEGG R01969; MetaNetX MNXR103346

38. Purine-nucleoside phosphorylase (Deoxyguanosine) (PUNP4), EC 2.4.2.1, 2.4.2.4
   Deoxyguanosine + Phosphate -> 2-Deoxy-D-ribose 1-phosphate + Guanine  (cytosol)
   Rhea 27741, 27738; KEGG R01969; MetaNetX MNXR103346

39. Purine-nucleoside phosphorylase (Deoxyinosine) (reversible) (PUNP6_REV), EC 2.4.2.1, 2.4.2.4
   2-Deoxy-D-ribose 1-phosphate + Hypoxanthine + 0.060304 prot_Rv3307 -> Deoxyinosine + Phosphate  (cytosol)
   Genes: deoD [Rv3307]
   Rhea 27750, 27751; KEGG R02748; MetaNetX MNXR103348

40. Thymidine phosphorylase (reversible) (TMDPP_REV), EC 2.4.2.4, 2.4.2.2
   2-Deoxy-D-ribose 1-phosphate + Thymine + 0.00698132 prot_Rv3314c -> Phosphate + Thymidine  (cytosol)
   Genes: deoA [Rv3314c]
   Rhea 16040, 16038; KEGG R01570; MetaNetX MNXR104887

41. Guanine deaminase (GUAD), EC 3.5.4.3
   Guanine + H2O + H+ -> Ammonium + Xanthine  (cytosol)
   Rhea 14665, 14667; KEGG R01676; MetaNetX MNXR100464

42. Purine-nucleoside phosphorylase (Xanthosine) (reversible) (PUNP7_REV), EC 2.4.2.1, 2.4.2.-
   Alpha-D-Ribose 1-phosphate + Xanthine + 0.0638218 prot_Rv3307 -> Phosphate + Xanthosine  (cytosol)
   Genes: deoD [Rv3307]
   Rhea 27639, 27638; KEGG R02297; MetaNetX MNXR103349

43. Purine-nucleoside phosphorylase (Xanthosine) (PUNP7), EC 2.4.2.1, 2.4.2.-
   Phosphate + Xanthosine + 0.427855 prot_Rv3307 -> Alpha-D-Ribose 1-phosphate + Xanthine  (cytosol)
   Genes: deoD [Rv3307]
   Rhea 27639, 27638; KEGG R02297; MetaNetX MNXR103349

44. Purine-nucleoside phosphorylase (Adenosine) (reversible) (PUNP1_REV), EC 2.4.2.1
   Adenine + Alpha-D-Ribose 1-phosphate + 0.0638218 prot_Rv3307 -> Adenosine + Phosphate  (cytosol)
   Genes: deoD [Rv3307]
   Rhea 27644, 27645; KEGG R01561; MetaNetX MNXR103343

45. Adenosine deaminase (ADA), EC 3.5.4.4
   Adenosine + H2O + H+ + 0.0613302 prot_Rv3313c -> Inosine + Ammonium  (cytosol)
   Genes: add [Rv3313c]
   Rhea 24411, 24408; KEGG R01560; MetaNetX MNXR95432

46. Inosine hydrolase (INSH), EC 3.2.2.8, 3.2.2.2, 3.2.2.1
   H2O + Inosine + 0.150132 prot_Rv3393 -> Hypoxanthine + D-Ribose  (cytosol)
   Genes: iunH [Rv3393]
   Rhea 16658, 16657; KEGG R01770; MetaNetX MNXR100844

47. Hypoxanthine phosphoribosyltransferase (Hypoxanthine) (HXPRT), EC 2.4.2.8
   Hypoxanthine + 5-Phospho-alpha-D-ribose 1-diphosphate + 6.37171 prot_Rv3624c -> IMP + Diphosphate  (cytosol)
   Genes: hpt [Rv3624c]
   Rhea 17976, 17974; KEGG R01132; MetaNetX MNXR100752

48. 5'-nucleotidase (IMP) (NTD11), EC 3.1.3.5, 3.1.3.99
   H2O + IMP -> Inosine + Phosphate  (cytosol)
   Rhea 27721, 27718; KEGG R01126; MetaNetX MNXR102030

49. Insosine kinase (INSK), EC 2.7.1.73
   ATP + Inosine -> ADP + H+ + IMP  (cytosol)
   Rhea 21142, 21143; KEGG R01131; MetaNetX MNXR100845

50. Purine-nucleoside phosphorylase (Inosine) (PUNP5), EC 2.4.2.15, 2.4.2.1
   Inosine + Phosphate + 0.425478 prot_Rv3307 -> Hypoxanthine + Alpha-D-Ribose 1-phosphate  (cytosol)
   Genes: deoD [Rv3307]
   Rhea 27649, 27647; KEGG R01863; MetaNetX MNXR103347

51. Purine-nucleoside phosphorylase (Inosine) (reversible) (PUNP5_REV), EC 2.4.2.15, 2.4.2.1
   Hypoxanthine + Alpha-D-Ribose 1-phosphate + 0.425478 prot_Rv3307 -> Inosine + Phosphate  (cytosol)
   Genes: deoD [Rv3307]
   Rhea 27649, 27647; KEGG R01863; MetaNetX MNXR103347

52. Purine-nucleoside phosphorylase (Guanosine) (reversible) (PUNP3_REV), EC 2.4.2.15, 2.4.2.1
   Guanine + Alpha-D-Ribose 1-phosphate + 0.425478 prot_Rv3307 -> Guanosine + Phosphate  (cytosol)
   Genes: deoD [Rv3307]
   Rhea 13236, 13234; KEGG R02147; MetaNetX MNXR103345

53. Guanosine kinase (GSNK), EC 2.7.1.73
   ATP + Guanosine -> ADP + GMP + H+  (cytosol)
   Rhea 27711, 27710; KEGG R01228; MetaNetX MNXR100432

54. Guanylate kinase (GMP:ATP) (GK1), EC 2.7.4.8
   ATP + GMP + 0.00409148 prot_Rv1389 -> ADP + GDP  (cytosol)
   Genes: gmk [Rv1389]
   Rhea 20783, 20782; KEGG R00332; MetaNetX MNXR100144

55. 5'-nucleotidase (GMP) (NTD9), EC 3.1.3.5
   GMP + H2O -> Guanosine + Phosphate  (cytosol)
   Rhea 27715, 27716; KEGG R01227; MetaNetX MNXR100381

56. Purine-nucleoside phosphorylase (Guanosine) (PUNP3), EC 2.4.2.15, 2.4.2.1
   Guanosine + Phosphate + 0.425478 prot_Rv3307 -> Guanine + Alpha-D-Ribose 1-phosphate  (cytosol)
   Genes: deoD [Rv3307]
   Rhea 13236, 13234; KEGG R02147; MetaNetX MNXR103345

57. Guanine phosphoribosyltransferase (GUAPRT), EC 2.4.2.8, 2.4.2.7, 2.4.2.22
   Guanine + 5-Phospho-alpha-D-ribose 1-diphosphate + 6.37171 prot_Rv3624c -> GMP + Diphosphate  (cytosol)
   Genes: hpt [Rv3624c]
   Rhea 25427, 25426; KEGG R01229; MetaNetX MNXR100409

58. Adenosine kinase (ADNK1), EC 2.7.1.74, 2.7.1.20
   Adenosine + ATP + 0.375501 prot_Rv2202c -> ADP + AMP + H+  (cytosol)
   Genes: adoK [Rv2202c]
   Rhea 20827, 20824; KEGG R00185; MetaNetX MNXR95456

59. Purine-nucleoside phosphorylase (Adenosine) (PUNP1), EC 2.4.2.1
   Adenosine + Phosphate + 0.427855 prot_Rv3307 -> Adenine + Alpha-D-Ribose 1-phosphate  (cytosol)
   Genes: deoD [Rv3307]
   Rhea 27644, 27645; KEGG R01561; MetaNetX MNXR103343

60. Adenine phosphoribosyltransferase (ADPT), EC 2.4.2.8, 2.4.2.7
   Adenine + 5-Phospho-alpha-D-ribose 1-diphosphate + 6.31157 prot_Rv2584c -> AMP + Diphosphate  (cytosol)
   Genes: apt [Rv2584c]
   Rhea 16610, 16612; KEGG R00190; MetaNetX MNXR95482

61. Xanthine phosphoribosyltransferase (XPPT), EC 2.4.2.8, 2.4.2.22
   5-Phospho-alpha-D-ribose 1-diphosphate + Xanthine + 6.37171 prot_Rv3624c -> Diphosphate + Xanthosine 5'-phosphate  (cytosol)
   Genes: hpt [Rv3624c]
   Rhea 10800, 10803; KEGG R02142; MetaNetX MNXR105243

62. 5'-nucleotidase (XMP) (NTD10), EC 3.1.3.5
   H2O + Xanthosine 5'-phosphate -> Phosphate + Xanthosine  (cytosol)
   Rhea 28532, 28530; KEGG R02719; MetaNetX MNXR102029

63. Purine-nucleoside phosphorylase (Deoxyadenosine) (PUNP2), EC 2.4.2.1
   Deoxyadenosine + Phosphate + 0.427855 prot_Rv3307 -> 2-Deoxy-D-ribose 1-phosphate + Adenine  (cytosol)
   Genes: deoD [Rv3307]
   Rhea 27743, 27742; KEGG R02557; MetaNetX MNXR103344

64. Uracil phosphoribosyltransferase (UPPRT), EC 2.4.2.9
   5-Phospho-alpha-D-ribose 1-diphosphate + Uracil + 9.35769 prot_Rv3309c -> Diphosphate + UMP  (cytosol)
   Genes: upp [Rv3309c]
   Rhea 13018, 13019; KEGG R00966; MetaNetX MNXR105142

65. 5'-nucleotidase (UMP) (NTD2), EC 3.1.3.5
   H2O + UMP -> Phosphate + Uridine  (cytosol)
   Rhea 29362, 29360; KEGG R00963; MetaNetX MNXR102032

66. Uridine kinase (GTP:Uridine) (URIK2), EC 2.7.1.48
   GTP + Uridine -> GDP + H+ + UMP  (cytosol)
   Rhea 27650, 27651; KEGG R00968; MetaNetX MNXR105163

67. UMP kinase (UMPK), EC 2.7.4.4, 2.7.4.22, 2.7.4.14
   ATP + UMP + 0.0123181 prot_Rv1712 + 0.013975 prot_Rv2883c -> ADP + UDP  (cytosol)
   Genes: cmk [Rv1712] and pyrH [Rv2883c]
   Rhea 24400, 24402; KEGG R00158; MetaNetX MNXR105118

68. Nucleoside-diphosphate kinase (ATP:dTDP) (NDPK4), EC 2.7.4.6
   ATP + DTDP + 0.0152641 prot_Rv2445c -> ADP + DTTP  (cytosol)
   Genes: ndkA [Rv2445c]
   Rhea 27682, 27684; KEGG R02093; MetaNetX MNXR101937

69. Nucleoside-diphosphate kinase (ATP:dTDP) (reversible) (NDPK4_REV), EC 2.7.4.6
   ADP + DTTP + 0.0152641 prot_Rv2445c -> ATP + DTDP  (cytosol)
   Genes: ndkA [Rv2445c]
   Rhea 27682, 27684; KEGG R02093; MetaNetX MNXR101937

70. Nucleoside triphosphate pyrophosphorylase (dttp) (NTPP7), EC 3.6.1.19, 3.6.1.9
   DTTP + H2O -> DTMP + H+ + Diphosphate  (cytosol)
   Rhea 28537, 28534; KEGG R11323; MetaNetX MNXR97809

71. Uridylate kinase (dUMP) (URIDK2r), EC 2.7.4.13, 2.7.4.4, 2.7.4.9
   ATP + DUMP -> ADP + DUDP  (cytosol)
   Rhea 30658, 30655; KEGG R02098; MetaNetX MNXR105160

72. Nucleoside-diphosphate kinase (ATP:dUDP) (NDPK6), EC 2.7.4.6
   ATP + DUDP + 0.0152641 prot_Rv2445c -> ADP + DUTP  (cytosol)
   Genes: ndkA [Rv2445c]
   Rhea 28584, 28583; KEGG R02331; MetaNetX MNXR101938

73. Nucleoside-diphosphate kinase (ATP:dUDP) (reversible) (NDPK6_REV), EC 2.7.4.6
   ADP + DUTP + 0.0152641 prot_Rv2445c -> ATP + DUDP  (cytosol)
   Genes: ndkA [Rv2445c]
   Rhea 28584, 28583; KEGG R02331; MetaNetX MNXR101938

74. Uridylate kinase (dUMP) (reversible) (URIDK2r_REV), EC 2.7.4.13, 2.7.4.4, 2.7.4.9
   ADP + DUDP -> ATP + DUMP  (cytosol)
   Rhea 30658, 30655; KEGG R02098; MetaNetX MNXR105160

75. Nucleoside-diphosphate kinase (ATP:dCDP) (reversible) (NDPK7_REV), EC 2.7.4.6
   ADP + DCTP + 0.0152641 prot_Rv2445c -> ATP + DCDP  (cytosol)
   Genes: ndkA [Rv2445c]
   Rhea 27678, 27681; KEGG R02326; MetaNetX MNXR101939

76. Nucleoside triphosphate pyrophosphorylase (dctp) (NTPP3), EC 3.6.1.9, 3.6.1.12, 3.6.1.65
   DCTP + H2O -> DCMP + H+ + Diphosphate  (cytosol)
   Rhea 22637, 22636; KEGG R01668; MetaNetX MNXR97203

77. 5'-nucleotidase (dCMP) (NTD3), EC 3.1.3.5, 3.1.3.89
   DCMP + H2O -> Deoxycytidine + Phosphate  (cytosol)
   Rhea 29364, 29365; KEGG R01664; MetaNetX MNXR102033

78. Deoxycytidine deaminase (DCYTD), EC 3.5.4.5
   Deoxycytidine + H2O + H+ -> Deoxyuridine + Ammonium  (cytosol)
   Rhea 13436, 13434; KEGG R02485; MetaNetX MNXR97207

79. Nucleoside triphosphate pyrophosphorylase (ctp) (NTPP4), EC 3.6.1.8, 3.6.1.9, 3.6.1.65
   CTP + H2O + 4.38657e-06 prot_Rv1160 -> CMP + H+ + Diphosphate  (cytosol)
   Genes: mutT2 [Rv1160]
   Rhea 27765, 27763; KEGG R00515; MetaNetX MNXR102053

80. Guanylate kinase (GMP:ATP) (reversible) (GK1_REV), EC 2.7.4.8
   ADP + GDP + 0.00409148 prot_Rv1389 -> ATP + GMP  (cytosol)
   Genes: gmk [Rv1389]
   Rhea 20783, 20782; KEGG R00332; MetaNetX MNXR100144

81. GTP diphosphohydrolase (GTPH1), EC 3.6.1.5
   GTP + 2 H2O + 0.00752871 prot_Rv2583c -> GMP + 2 H+ + 2 Phosphate  (cytosol)
   Genes: relA [Rv2583c]
   MetaNetX MNXR100458

82. Guanylate cyclase (GUACYC), EC 4.6.1.2, 4.6.1.1
   GTP + 61.9306 prot_Rv2435c -> 3',5'-Cyclic GMP + Diphosphate  (cytosol)
   Genes: Rv2435c
   Rhea 13668, 13667; KEGG R00434; MetaNetX MNXR100463

83. 3',5'-cyclic-nucleotide phosphodiesterase (PDE4), EC 3.1.4.35, 3.1.4.17
   3',5'-Cyclic GMP + H2O + 0.00216111 prot_Rv0805 -> GMP + H+  (cytosol)
   Genes: Rv0805
   Rhea 16957, 16958; KEGG R01234; MetaNetX MNXR100078

84. Nucleoside-diphosphate kinase (ATP:GDP) (NDPK1), EC 2.7.4.6
   ATP + GDP + 0.0152641 prot_Rv2445c -> ADP + GTP  (cytosol)
   Genes: ndkA [Rv2445c]
   Rhea 27689, 27686; KEGG R00330; MetaNetX MNXR96119

85. Nucleoside-diphosphate kinase (ATP:GDP) (reversible) (NDPK1_REV), EC 2.7.4.6
   ADP + GTP + 0.0152641 prot_Rv2445c -> ATP + GDP  (cytosol)
   Genes: ndkA [Rv2445c]
   Rhea 27689, 27686; KEGG R00330; MetaNetX MNXR96119

86. Nucleoside-diphosphate kinase (ATP:UDP) (NDPK2), EC 2.7.4.6
   ATP + UDP + 0.0152641 prot_Rv2445c -> ADP + UTP  (cytosol)
   Genes: ndkA [Rv2445c]
   Rhea 25101, 25098; KEGG R00156; MetaNetX MNXR101935

87. Nucleoside-diphosphate kinase (ATP:UDP) (reversible) (NDPK2_REV), EC 2.7.4.6
   ADP + UTP + 0.0152641 prot_Rv2445c -> ATP + UDP  (cytosol)
   Genes: ndkA [Rv2445c]
   Rhea 25101, 25098; KEGG R00156; MetaNetX MNXR101935

88. Nucleoside triphosphate pyrophosphorylase (utp) (NTPP8), EC 3.6.1.8, 3.6.1.9
   H2O + UTP -> H+ + Diphosphate + UMP  (cytosol)
   Rhea 29397, 29398; KEGG R00662; MetaNetX MNXR102055

89. Ribonucleoside triphosphate reductase  UTP (RNTR4), EC 1.17.4.2
   Reduced thioredoxin + UTP -> DUTP + H2O + Oxidized thioredoxin  (cytosol)
   KEGG R02023; MetaNetX MNXR104079

90. Nicotinate-nucleotide adenylyltransferase (NNATr), EC 2.7.7.18, 2.7.7.1
   ATP + H+ + Nicotinate D-ribonucleotide + 1.17879 prot_Rv2421c -> Deamino-NAD+ + Diphosphate  (cytosol)
   Genes: nadD [Rv2421c]
   Rhea 22863, 22861; KEGG R03005; MetaNetX MNXR101978

91. 5'-nucleotidase (CMP) (NTD4), EC 3.1.3.5, 3.1.3.91
   CMP + H2O -> Cytidine + Phosphate  (cytosol)
   Rhea 29370, 29368; KEGG R00511; MetaNetX MNXR102034

92. Cytidine deaminase (CYTD), EC 3.5.4.5
   Cytidine + H2O + H+ + 0.814352 prot_Rv3315c -> Ammonium + Uridine  (cytosol)
   Genes: cdd [Rv3315c]
   Rhea 16069, 16070; KEGG R01878; MetaNetX MNXR97039

93. Cytidine kinase (GTP) (CYTDK2), EC 2.7.1.48, 2.7.1.213
   Cytidine + GTP -> CMP + GDP + H+  (cytosol)
   Rhea 28165, 28164; KEGG R00517; MetaNetX MNXR97042

94. 5'-nucleotidase (AMP) (NTD7), EC 3.1.3.5
   AMP + H2O -> Adenosine + Phosphate  (cytosol)
   Rhea 29376, 29378; KEGG R00183; MetaNetX MNXR102037

95. Nucleoside-triphosphatase (GTP) (NTP3), EC 3.6.1.5, 3.6.5.5, 3.6.1.15, 3.6.5.3, 3.6.5.1, 3.6.5.2, 3.6.5.6, 3.6.5.4
   GTP + H2O + 0.00420815 prot_Rv0684 -> GDP + H+ + Phosphate  (cytosol)
   Genes: fusA1 [Rv0684]
   Rhea 19669, 19671; KEGG R00335; MetaNetX MNXR102043

96. Nucleoside triphosphate pyrophosphorylase (gtp) (NTPP2), EC 3.6.1.8, 3.6.1.-, 3.6.1.9
   GTP + H2O -> GMP + H+ + Diphosphate  (cytosol)
   Rhea 29391, 29392; KEGG R00426; MetaNetX MNXR102052

97. Nucleoside triphosphate tripolyhydrolase (NTPTP2)
   GTP + H2O -> Guanosine + Inorganic triphosphate  (cytosol)
   Genes: dgt [Rv2344c]
   Rhea 30562, 30559; MetaNetX MNXR102058

98. Ribonucleoside-diphosphate reductase (ADP) (RNDR1_EXP_1), EC 1.17.4.1
   ADP + Reduced thioredoxin + 0.796533 prot_Rv3048c + 1.77519 prot_Rv3051c -> DADP + H2O + Oxidized thioredoxin  (cytosol)
   Genes: nrdE [Rv3051c] and nrdF2 [Rv3048c]
   KEGG R02017; MetaNetX MNXR104060

99. Deoxyadenylate kinase (reversible) (DADK_REV), EC 2.7.4.11, 2.7.4.13, 2.7.4.3
   ADP + DADP -> ATP + DAMP  (cytosol)
   Rhea 23100, 23103; KEGG R01547; MetaNetX MNXR96117

100. Deoxyadenylate kinase (DADK), EC 2.7.4.11, 2.7.4.13, 2.7.4.3
   ATP + DAMP -> ADP + DADP  (cytosol)
   Rhea 23100, 23103; KEGG R01547; MetaNetX MNXR96117

101. Nucleoside-diphosphate kinase (ATP:dADP) (NDPK8), EC 2.7.4.6
   ATP + DADP + 0.0152641 prot_Rv2445c -> ADP + DATP  (cytosol)
   Genes: ndkA [Rv2445c]
   Rhea 27675, 27674; KEGG R01137; MetaNetX MNXR101940

102. Nucleoside-diphosphate kinase (ATP:dADP) (reversible) (NDPK8_REV), EC 2.7.4.6
   ADP + DATP + 0.0152641 prot_Rv2445c -> ATP + DADP  (cytosol)
   Genes: ndkA [Rv2445c]
   Rhea 27675, 27674; KEGG R01137; MetaNetX MNXR101940

103. Nucleoside triphosphate pyrophosphorylase (datp) (NTPP5), EC 3.6.1.19, 3.6.1.9
   DATP + H2O -> DAMP + H+ + Diphosphate  (cytosol)
   Rhea 28336, 28337; MetaNetX MNXR97173

104. 5'-nucleotidase (dAMP) (NTD6), EC 3.1.3.5, 3.1.3.89
   DAMP + H2O -> Deoxyadenosine + Phosphate  (cytosol)
   Rhea 29371, 29374; KEGG R02088; MetaNetX MNXR102036

105. Ribonucleoside-diphosphate reductase (ADP) (RNDR1_EXP_2), EC 1.17.4.1
   ADP + Reduced thioredoxin + 1.63878 prot_Rv0570 + 0.787877 prot_Rv1981c -> DADP + H2O + Oxidized thioredoxin  (cytosol)
   Genes: nrdZ [Rv0570] and nrdF1 [Rv1981c]
   KEGG R02017; MetaNetX MNXR104060

106. Ribonucleoside-diphosphate reductase (GDP) (RNDR2), EC 1.17.4.1
   GDP + Reduced thioredoxin + 0.796533 prot_Rv3048c + 1.77519 prot_Rv3051c -> DGDP + H2O + Oxidized thioredoxin  (cytosol)
   Genes: nrdE [Rv3051c] and nrdF2 [Rv3048c]
   KEGG R02019; MetaNetX MNXR104062

107. Deoxyguanylate kinase (dGMP:ATP) (reversible) (DGK1_REV), EC 2.7.4.13, 2.7.4.12, 2.7.4.8
   ADP + DGDP + 0.00650819 prot_Rv1389 -> ATP + DGMP  (cytosol)
   Genes: gmk [Rv1389]
   Rhea 12697, 12699; KEGG R02090; MetaNetX MNXR97320

108. Deoxyguanylate kinase (dGMP:ATP) (DGK1), EC 2.7.4.13, 2.7.4.12, 2.7.4.8
   ATP + DGMP + 0.00650819 prot_Rv1389 -> ADP + DGDP  (cytosol)
   Genes: gmk [Rv1389]
   Rhea 12697, 12699; KEGG R02090; MetaNetX MNXR97320

109. Nucleoside-diphosphate kinase (ATP:dGDP) (NDPK5), EC 2.7.4.6
   ATP + DGDP + 0.0152641 prot_Rv2445c -> ADP + DGTP  (cytosol)
   Genes: ndkA [Rv2445c]
   Rhea 27692, 27690; KEGG R01857; MetaNetX MNXR96118

110. Nucleoside-diphosphate kinase (ATP:dGDP) (reversible) (NDPK5_REV), EC 2.7.4.6
   ADP + DGTP + 0.0152641 prot_Rv2445c -> ATP + DGDP  (cytosol)
   Genes: ndkA [Rv2445c]
   Rhea 27692, 27690; KEGG R01857; MetaNetX MNXR96118

111. Nucleoside triphosphate tripolyhydrolase (NTPTP1), EC 3.1.5.1
   DGTP + H2O + 0.00325771 prot_Rv2344c -> Deoxyguanosine + Inorganic triphosphate  (cytosol)
   Genes: dgt [Rv2344c]
   Rhea 15196, 15195; KEGG R01856; MetaNetX MNXR102057

112. 5'-nucleotidase (dGMP) (NTD8), EC 3.1.3.5, 3.1.3.89
   DGMP + H2O -> Deoxyguanosine + Phosphate  (cytosol)
   Rhea 29382, 29380; KEGG R01968; MetaNetX MNXR102038

113. Ribonucleoside-diphosphate reductase (UDP) (RNDR4_EXP_1), EC 1.17.4.1
   Reduced thioredoxin + UDP + 0.796533 prot_Rv3048c + 1.77519 prot_Rv3051c -> DUDP + H2O + Oxidized thioredoxin  (cytosol)
   Genes: nrdE [Rv3051c] and nrdF2 [Rv3048c]
   KEGG R02018; MetaNetX MNXR104066

114. Ribonucleoside-diphosphate reductase (UDP) (RNDR4_EXP_2), EC 1.17.4.1
   Reduced thioredoxin + UDP + 1.63878 prot_Rv0570 + 0.787877 prot_Rv1981c -> DUDP + H2O + Oxidized thioredoxin  (cytosol)
   Genes: nrdZ [Rv0570] and nrdF1 [Rv1981c]
   KEGG R02018; MetaNetX MNXR104066

115. UMP kinase (reversible) (UMPK_REV), EC 2.7.4.4, 2.7.4.22, 2.7.4.14
   ADP + UDP + 0.0123181 prot_Rv1712 + 0.013975 prot_Rv2883c -> ATP + UMP  (cytosol)
   Genes: cmk [Rv1712] and pyrH [Rv2883c]
   Rhea 24400, 24402; KEGG R00158; MetaNetX MNXR105118

Genes: add, adk, Rv1318c, Rv1319c, Rv1320c, Rv0386, cya, Rv1647, Rv1264, Rv2212, Rv2435c, Rv1120c, lipJ, Rv3645, adoK, apt, cdd, cmk, dcd, gmk, tmk, dut, relA, hpt, iunH, ndkA, nadD, fusA1, mutT2, dgt, Rv0805, deoD, nrdE, nrdF2, nrdZ, nrdF1, deoA, thyA, pyrH, upp